Fatty acid elongation in Pseudomonas fulva 12-X
Subsystem of KBase model GCF_000213805.1, a genome-scale metabolic model of Pseudomonas fulva 12-X. It holds 17 reactions and 12 genes.
The model file names no subsystems; reactions are grouped by the subsystem or pathway that their identifiers have in BiGG, VMH, KEGG or MetaCyc, so a group may be only a fragment of its pathway.

1. (S)-3-Hydroxyhexadecanoyl-CoA:NAD+ oxidoreductase, EC 1.1.1.211, 1.1.1.35
   NAD + (S)-3-Hydroxyhexadecanoyl-CoA <-> NADH + H+ + 3-Oxopalmitoyl-CoA  (cytosol)
   Genes: PSEFU_RS06550 and PSEFU_RS14545 and PSEFU_RS21210

2. myristoyl-CoA:acetylCoA C-myristoyltransferase, EC 2.3.1.155, 2.3.1.16
   Acetyl-CoA + Myristoyl-CoA <-> CoA + 3-Oxopalmitoyl-CoA  (cytosol)
   Genes: PSEFU_RS20230 and PSEFU_RS14540 and PSEFU_RS16945 and PSEFU_RS06555 and PSEFU_RS10175 and PSEFU_RS02660

3. Hexanoyl-CoA:acetyl-CoA C-acyltransferase, EC 2.3.1.16
   Acetyl-CoA + Hexanoyl-CoA <-> CoA + 3-Oxooctanoyl-CoA  (cytosol)
   Genes: PSEFU_RS20230 and PSEFU_RS14540 and PSEFU_RS16945 and PSEFU_RS06555 and PSEFU_RS10175 and PSEFU_RS02660

4. (S)-Hydroxyoctanoyl-CoA:NAD+ oxidoreductase, EC 1.1.1.211, 1.1.1.35
   NAD + (S)-Hydroxyoctanoyl-CoA <-> NADH + H+ + 3-Oxooctanoyl-CoA  (cytosol)
   Genes: PSEFU_RS06550 and PSEFU_RS21210 and PSEFU_RS14545

5. (S)-Hydroxydecanoyl-CoA hydro-lyase, EC 4.2.1.17, 4.2.1.74
   (S)-Hydroxydecanoyl-CoA <-> H2O + (2E)-Decenoyl-CoA  (cytosol)
   Genes: PSEFU_RS06520 and PSEFU_RS01005 and PSEFU_RS06550 and PSEFU_RS14545

6. (S)-3-Hydroxydodecanoyl-CoA hydro-lyase, EC 4.2.1.17, 4.2.1.74
   (S)-3-Hydroxydodecanoyl-CoA <-> H2O + (2E)-Dodecenoyl-CoA  (cytosol)
   Genes: PSEFU_RS06520 and PSEFU_RS01005 and PSEFU_RS06550 and PSEFU_RS14545

7. (S)-3-Hydroxytetradecanoyl-CoA:NAD+ oxidoreductase, EC 1.1.1.211, 1.1.1.35
   NAD + (S)-3-Hydroxytetradecanoyl-CoA <-> NADH + H+ + 3-Oxotetradecanoyl-CoA  (cytosol)
   Genes: PSEFU_RS06550 and PSEFU_RS21210 and PSEFU_RS14545

8. Lauroyl-CoA:acetyl-CoA C-acyltransferase, EC 2.3.1.16
   Acetyl-CoA + Lauroyl-CoA <-> CoA + 3-Oxotetradecanoyl-CoA  (cytosol)
   Genes: PSEFU_RS20230 and PSEFU_RS14540 and PSEFU_RS16945 and PSEFU_RS06555 and PSEFU_RS10175 and PSEFU_RS02660

9. (S)-3-Hydroxyhexadecanoyl-CoA hydro-lyase, EC 4.2.1.17, 4.2.1.74
   (S)-3-Hydroxyhexadecanoyl-CoA <-> H2O + (2E)-Hexadecenoyl-CoA  (cytosol)
   Genes: PSEFU_RS06520 and PSEFU_RS01005 and PSEFU_RS06550 and PSEFU_RS14545

10. (S)-Hydroxydecanoyl-CoA:NAD+ oxidoreductase, EC 1.1.1.211, 1.1.1.35
   NAD + (S)-Hydroxydecanoyl-CoA <-> NADH + H+ + 3-Oxodecanoyl-CoA  (cytosol)
   Genes: PSEFU_RS06550 and PSEFU_RS14545 and PSEFU_RS21210

11. Octanoyl-CoA:acetyl-CoA C-acyltransferase, EC 2.3.1.16
   Acetyl-CoA + Octanoyl-CoA <-> CoA + 3-Oxodecanoyl-CoA  (cytosol)
   Genes: PSEFU_RS20230 and PSEFU_RS14540 and PSEFU_RS16945 and PSEFU_RS06555 and PSEFU_RS10175 and PSEFU_RS02660

12. (S)-Hydroxyoctanoyl-CoA hydro-lyase, EC 4.2.1.17, 4.2.1.74
   (S)-Hydroxyoctanoyl-CoA <-> H2O + (2E)-Octenoyl-CoA  (cytosol)
   Genes: PSEFU_RS06520 and PSEFU_RS01005 and PSEFU_RS06550 and PSEFU_RS14545

13. Decanoyl-CoA:acetyl-CoA C-acyltransferase, EC 2.3.1.16
   Acetyl-CoA + Decanoyl-CoA <-> CoA + 3-Oxododecanoyl-CoA  (cytosol)
   Genes: PSEFU_RS20230 and PSEFU_RS14540 and PSEFU_RS16945 and PSEFU_RS06555 and PSEFU_RS10175 and PSEFU_RS02660

14. (S)-3-Hydroxydodecanoyl-CoA:NAD+ oxidoreductase, EC 1.1.1.211, 1.1.1.35
   NAD + (S)-3-Hydroxydodecanoyl-CoA <-> NADH + H+ + 3-Oxododecanoyl-CoA  (cytosol)
   Genes: PSEFU_RS06550 and PSEFU_RS14545 and PSEFU_RS21210

15. (S)-Hydroxyhexanoyl-CoA:NAD+ oxidoreductase, EC 1.1.1.211, 1.1.1.35
   NAD + (S)-Hydroxyhexanoyl-CoA <-> NADH + H+ + 3-Oxohexanoyl-CoA  (cytosol)
   Genes: PSEFU_RS06550 and PSEFU_RS14545 and PSEFU_RS21210

16. butanoyl-CoA:acetyl-CoA C-butanoyltransferase, EC 2.3.1.16, 2.3.1.9
   Acetyl-CoA + Butyryl-CoA <-> CoA + 3-Oxohexanoyl-CoA  (cytosol)
   Genes: (PSEFU_RS20230 and PSEFU_RS14540 and PSEFU_RS16945 and PSEFU_RS06555 and PSEFU_RS10175 and PSEFU_RS02660) or (PSEFU_RS14540 and PSEFU_RS08640 and PSEFU_RS16945 and PSEFU_RS06555 and PSEFU_RS10175 and PSEFU_RS02660)

17. (S)-3-Hydroxytetradecanoyl-CoA hydro-lyase, EC 4.2.1.17, 4.2.1.74
   (S)-3-Hydroxytetradecanoyl-CoA <-> H2O + (2E)-Tetradecenoyl-CoA  (cytosol)
   Genes: PSEFU_RS06520 and PSEFU_RS01005 and PSEFU_RS06550 and PSEFU_RS14545

Genes: PSEFU_RS06550, PSEFU_RS14545, PSEFU_RS21210, PSEFU_RS20230, PSEFU_RS14540, PSEFU_RS16945, PSEFU_RS06555, PSEFU_RS10175, PSEFU_RS02660, PSEFU_RS06520, PSEFU_RS01005, PSEFU_RS08640